Biopterin metabolism in Homo sapiens
Subsystem of Generic genome-scale metabolic model of Homo sapiens (WalhoutLab/eFPA), a genome-scale metabolic model of Homo sapiens. It holds 27 reactions and 12 genes.

1. HMR_4160, EC 3.5.4.16
   GTP + H2O -> 6-[(1S,2R)-1,2-dihydroxy-3-triphosphooxypropyl]-7,8-dihydropterin + formate + H+  (cytosol)
   Genes: GCH1
   Evidence: PMID 10727395

2. HMR_4163, EC 4.2.3.12
   6-[(1S,2R)-1,2-dihydroxy-3-triphosphooxypropyl]-7,8-dihydropterin -> 6-pyruvoyltetrahydropterin + triphosphate  (cytosol)
   Genes: PTS
   Evidence: PMID 7493990

3. HMR_4165, EC 1.1.1.153
   6-pyruvoyltetrahydropterin + 2 H+ + 2 NADPH <-> 2 NADP+ + tetrahydrobiopterin  (cytosol)
   Genes: SPR

4. HMR_4523, EC 1.5.1.34
   dihydrobiopterin + H+ + NADPH <-> NADP+ + tetrahydrobiopterin  (cytosol)
   Genes: QDPR
   Evidence: PMID 7317032

5. L-Tryptophan, Tetrahydrobiopterin:Oxygen Oxidoreductase (5-Hydroxylating) (r0403), EC 1.14.16.4
   O2 + tetrahydrobiopterin + tryptophan -> 5-hydroxy-L-tryptophan + dihydrobiopterin + H2O  (cytosol)
   Genes: TPH1 or TPH2

6. HMR_8740
   5-methyl-THF + dihydrobiopterin -> 5,10-methylene-THF + H+ + tetrahydrobiopterin  (cytosol)

7. HMR_4166, EC 1.1.1.153, 1.1.1.220
   6-pyruvoyltetrahydropterin + H+ + NADPH -> 6-lactoyl-5,6,7,8-tetrahydropterin + NADP+  (cytosol)
   Genes: SPR
   Evidence: PMID 1883349, 2511841

8. HMR_4167, EC 1.1.1.153
   6-lactoyl-5,6,7,8-tetrahydropterin + H+ + NADPH -> NADP+ + tetrahydrobiopterin  (cytosol)
   Genes: SPR
   Evidence: PMID 1883349

9. 2-Amino-4-Hydroxy-6- (Erythro-1, 2, 3-Trihydroxypropyl) Dihydropteridine Triphosphate Phosphohydrolase (Alkaline Optimum) (HMR_4816), EC 3.1.3.1
   6-[(1S,2R)-1,2-dihydroxy-3-triphosphooxypropyl]-7,8-dihydropterin + 3 H2O -> dihydroneopterin + 2 H+ + 3 Pi  (cytosol)
   Genes: ALPL or ALPP or ALPG or ALPI
   Evidence: PMID 1730777

10. HMR_4817, EC 3.5.4.16
   2,5-diamino-6-(5-triphosphoryl-3,4-trihydroxy-2-oxopentyl)-amino-4-oxopyrimidine <-> 6-[(1S,2R)-1,2-dihydroxy-3-triphosphooxypropyl]-7,8-dihydropterin + H2O  (cytosol)
   Genes: GCH1
   Evidence: PMID 10727395

11. HMR_4833, EC 3.5.4.16
   2,5-diaminopyrimidine nucleoside triphosphate + formate + H+ <-> formamidopyrimidine nucleoside triphosphate + H2O  (cytosol)
   Genes: GCH1
   Evidence: PMID 10727395

12. HMR_4162, EC 3.5.4.16
   GTP + H2O -> 6-[(1S,2R)-1,2-dihydroxy-3-triphosphooxypropyl]-7,8-dihydropterin + formate + H+  (nucleus)
   Genes: GCH1
   Evidence: PMID 10727395

13. HMR_4818, EC 3.5.4.16
   2,5-diamino-6-(5-triphosphoryl-3,4-trihydroxy-2-oxopentyl)-amino-4-oxopyrimidine <-> 6-[(1S,2R)-1,2-dihydroxy-3-triphosphooxypropyl]-7,8-dihydropterin + H2O  (nucleus)
   Genes: GCH1
   Evidence: PMID 10727395

14. HMR_8738, EC 4.2.3.12
   6-[(1S,2R)-1,2-dihydroxy-3-triphosphooxypropyl]-7,8-dihydropterin -> 6-pyruvoyltetrahydropterin + triphosphate  (nucleus)
   Genes: PTS

15. HMR_8739, EC 1.1.1.153
   6-pyruvoyltetrahydropterin + 2 H+ + 2 NADPH -> 2 NADP+ + tetrahydrobiopterin  (nucleus)
   Genes: SPR

16. HMR_4834, EC 3.5.4.16
   2,5-diaminopyrimidine nucleoside triphosphate + formate + H+ <-> formamidopyrimidine nucleoside triphosphate + H2O  (nucleus)
   Genes: GCH1
   Evidence: PMID 10727395

17. HMR_4169, EC 3.5.4.16
   GTP + H2O -> formamidopyrimidine nucleoside triphosphate  (cytosol)
   Genes: GCH1
   Evidence: PMID 10727395

18. HMR_4170, EC 3.5.4.16
   GTP + H2O -> formamidopyrimidine nucleoside triphosphate  (nucleus)
   Genes: GCH1
   Evidence: PMID 10727395

19. HMR_4539, EC 4.2.1.96
   4alpha-hydroxytetrahydrobiopterin <-> H2O + O2-4a-cyclic-tetrahydrobiopterin  (cytosol)
   Genes: PCBD2 or PCBD1
   Evidence: PMID 10727395, 8921004

20. HMR_4541, EC 4.2.1.96
   O2-4a-cyclic-tetrahydrobiopterin <-> quinonoid dihydrobiopterin  (cytosol)
   Genes: PCBD2 or PCBD1

21. HMR_4543, EC 4.2.1.96
   4alpha-hydroxytetrahydrobiopterin <-> H2O + quinonoid dihydrobiopterin  (cytosol)
   Genes: PCBD2 or PCBD1
   Evidence: PMID 1988938, 1355046, 10727395

22. HMR_4540, EC 4.2.1.96
   4alpha-hydroxytetrahydrobiopterin <-> H2O + O2-4a-cyclic-tetrahydrobiopterin  (nucleus)
   Genes: PCBD2 or PCBD1
   Evidence: PMID 10727395, 8921004

23. HMR_4542, EC 4.2.1.96
   O2-4a-cyclic-tetrahydrobiopterin <-> quinonoid dihydrobiopterin  (nucleus)
   Genes: PCBD2 or PCBD1
   Evidence: PMID 8921004

24. HMR_4544, EC 4.2.1.96
   4alpha-hydroxytetrahydrobiopterin <-> H2O + quinonoid dihydrobiopterin  (nucleus)
   Genes: PCBD2 or PCBD1
   Evidence: PMID 1988938, 1355046, 10727395

25. HMR_4835, EC 3.5.4.16
   2,5-diamino-6-(5-triphosphoryl-3,4-trihydroxy-2-oxopentyl)-amino-4-oxopyrimidine <-> 2,5-diaminopyrimidine nucleoside triphosphate  (cytosol)
   Genes: GCH1
   Evidence: PMID 10727395

26. HMR_4836, EC 3.5.4.16
   2,5-diamino-6-(5-triphosphoryl-3,4-trihydroxy-2-oxopentyl)-amino-4-oxopyrimidine <-> 2,5-diaminopyrimidine nucleoside triphosphate  (nucleus)
   Genes: GCH1
   Evidence: PMID 10727395

27. HMR_8538, EC 4.2.1.96
   4alpha-hydroxytetrahydrobiopterin -> dihydrobiopterin + H2O  (cytosol)
   Genes: PCBD2 or PCBD1